One subsystem of AGORA2 Helicobacter pylori Hp P 41, a genome-scale metabolic model of Helicobacter pylori Hp P 41, version 2.01: 20 reactions and 19 genes.
Reactions are grouped by the subsystem they have in other AGORA2 strains.

1. alcohol dehydrogenase (ethanol), EC 1.1.1.1, 1.1.1.71
   Ethanol + NAD+ <-> Acetaldehyde + H+ + NADH  (cytoplasm)
   Genes: AYS13_RS07470 or AYS13_RS06065 or AYS13_RS06065 or AYS13_RS07470

2. Enolase, EC 4.2.1.11
   D-Glycerate 2-phosphate <-> H2O + Phosphoenolpyruvate  (cytoplasm)
   Genes: 992088.3.292_3.peg

3. Fructose-Bisphosphate Aldolase, EC 4.1.2.13
   D-Fructose 1,6-bisphosphate <-> Dihydroxyacetone phosphate + Glyceraldehyde 3-phosphate  (cytoplasm)
   Genes: 992088.3.313_5.peg

4. Triose-Phosphate Isomerase, EC 5.3.1.1
   Dihydroxyacetone phosphate <-> Glyceraldehyde 3-phosphate  (cytoplasm)
   Genes: 992088.3.335_45.peg

5. Glyceraldehyde-3-Phosphate Dehydrogenase, EC 1.2.1.12, 1.2.1.59
   Glyceraldehyde 3-phosphate + NAD+ + phosphate <-> 3-Phospho-D-glyceroyl phosphate + H+ + NADH  (cytoplasm)
   Genes: 992088.3.1155_11.peg or 992088.3.1521_11.peg

6. Diphosphoglyceromutase, EC 5.4.2.4
   3-Phospho-D-glyceroyl phosphate <-> 2,3-bisphosphonato-D-glycerate(5-) + H+  (cytoplasm)
   Genes: AYS13_RS06965

7. Phosphoglycerate Kinase, EC 2.7.2.3
   3-Phospho-D-glycerate + ATP <-> 3-Phospho-D-glyceroyl phosphate + ADP  (cytoplasm)
   Genes: 992088.3.1520_30.peg

8. Fructose-Bisphosphatase, EC 3.1.3.11
   D-Fructose 1,6-bisphosphate + H2O -> D-Fructose 6-phosphate + phosphate  (cytoplasm)
   Genes: 992088.3.1545_8.peg

9. beta-D-Glucose 6-phosphate ketol-isomerase, EC 5.3.1.9
   beta-D-glucose 6-phosphate <-> D-Fructose 6-phosphate  (cytoplasm)
   Genes: WP_000957620.1 or AYS13_RS06395

10. Glucose-6-Phosphate Isomerase, EC 5.3.1.9
   D-Glucose 6-phosphate <-> D-Fructose 6-phosphate  (cytoplasm)
   Genes: 992088.3.1335_27.peg

11. Hexokinase (D-Glucose:ATP), EC 2.7.1.1, 2.7.1.2
   ATP + D-glucose -> ADP + D-Glucose 6-phosphate + H+  (cytoplasm)
   Genes: WP_001126905.1 or AYS13_RS06060

12. alpha-D-Glucose 6-phosphate ketol-isomerase, EC 5.3.1.9
   D-Glucose 6-phosphate <-> beta-D-glucose 6-phosphate  (cytoplasm)
   Genes: WP_000957620.1 or AYS13_RS06395

13. Phosphoglucomutase, EC 5.4.2.2, 5.4.2.5, 5.4.2.8
   D-Glucose 1-phosphate <-> D-Glucose 6-phosphate  (cytoplasm)
   Genes: AYS13_RS06965

14. ATPD-glucose 6-phosphotransferase, EC 2.7.1.1
   ATP + beta D-glucose -> ADP + beta-D-glucose 6-phosphate + H+  (cytoplasm)
   Genes: AYS13_RS06060 or WP_001126905.1

15. Phosphofructokinase, EC 2.7.1.11
   ATP + D-Tagatose 6-phosphate -> ADP + H+ + D-Tagatose 1,6-biphosphate  (cytoplasm)
   Genes: WP_000150058.1

16. Phosphoglycerate Mutase, EC 5.4.2.1, 5.4.2.11, 5.4.2.12
   D-Glycerate 2-phosphate <-> 3-Phospho-D-glycerate  (cytoplasm)
   Genes: 992088.3.1209_34.peg

17. phosphoenolpyruvate synthase, EC 2.7.9.2
   ATP + H2O + Pyruvate -> AMP + 2 H+ + Phosphoenolpyruvate + phosphate  (cytoplasm)
   Genes: WP_001269173.1 or AYS13_RS01250

18. pyruvate dehydrogenase (lipoamide), EC 1.2.4.1
   H+ + lipoamide + Pyruvate -> S-Acetyldihydrolipoamide + CO2  (cytoplasm)

19. pyruvate dehydrogenase (dihydrolipoamide) reversible, EC 2.3.1.12
   S-Acetyldihydrolipoamide + CoA <-> Acetyl-CoA + dihydrolipoamide  (cytoplasm)

20. pyruvate dehydrogenase (dihydrolipoamide dehydrogenase), EC 1.8.1.4
   dihydrolipoamide + NAD+ -> H+ + lipoamide + NADH  (cytoplasm)

Subsystem: Glycolysis/gluconeogenesis